AGORA2 Citrobacter sp KTE32: Inositol phosphate metabolism
Organism: Citrobacter sp KTE32
3 reactions and 1 gene.

1. Myo-Inositol 1-Phosphatase, EC 3.1.3.25
   H2O + 1D-myo-inositol 1-phosphate(2-) → myo-inositol + phosphate  (cytosol)
   Genes: WEU_RS07590

2. Myo-Inositol 3-Phosphatase, EC 3.1.3.25
   H2O + 1D-myo-inositol 3-phosphate(2-) → myo-inositol + phosphate  (cytosol)
   Genes: WEU_RS07590

3. Myo-Inositol 4-Phosphatase, EC 3.1.3.25
   H2O + 1D-myo-inositol 4-phosphate(2-) → myo-inositol + phosphate  (cytosol)
   Genes: WEU_RS07590